Organism: Saccharomyces cerevisiae
Category: Metabolic

Summary
The biosynthesis of cardiolipin (CL) begins in the endoplasmic reticulum. Glycerone phosphate interacts with an NADPH resulting in the release of NADP and glycerol 3-phosphate. Glycerol 3-phosphate reacts with glycerol-3-phosphate O-acyltransferase resulting in the release of 1-acyl-sn-glycerol 3-phosphate (lysophosphatidic acid or LysoPA). The resulting compound reacts with an acyl-CoA via lysophosphatidate acyltransferase, resulting in the release of a phosphatidic acid (PA or 1,2-diacyl-sn-glycerol 3-phosphate). Phosphatidic acid is transported to the mitochondrial outer membrane. Once in, it gets transported into the mitochondrial inner membrane. The phosphatidic acid reacts with cytidine triphosphate through a phosphatidate cytidyltransferase resulting in the release of a CDP-diacylglycerol (CDP-DG). The resulting compound reacts with a glycerol 3-phosphate through a CDP-diacylglycerol-glycerol-3-phosphate 3-phosphatidyltransferase resulting in the release of cytidine monophosphate and phosphatidylglycerophosphate (PGP). PGP reacts with phosphatidylglycerophosphatase GEP4 resulting in the release of phosphatidylglycerol (PG). PG reacts with a CDP-DG through a cardiolipin synthase resulting in the release of CL and cytidine monophosphate. Cardiolipin remodelling begins with the removal of an acyl chain to form 1-monolysocardiolipin (1-MLCL) via the lipase Cld1p. This is followed by the enzyme Taz1p transferring an acyl chain from a phospholipid (e.g. phosphatidylcholine) to reform cardiolipin.

Proteins
Glycerol-3-phosphate O-acyltransferase 2 (GPT2, P36148); Glycerol-3-phosphate O-acyltransferase 1 (SCT1, P32784); acyl-CoA:lyso-phospholipid acyltransferase (ALE1, Q08548); Probable 1-acyl-sn-glycerol-3-phosphate acyltransferase (SLC1, P33333); Lipase 4 (TGL4, P36165); Lysophosphatidic acid:oleoyl-CoA acyltransferase 1 (LOA1, Q06508); Lipase 5 (TGL5, Q12043); CDP-diacylglycerol--glycerol-3-phosphate 3-phosphatidyltransferase (PGS1, P25578); Phosphatidate cytidylyltransferase, mitochondrial (TAM41, P53230); Phosphatidylglycerophosphatase GEP4, mitochondrial (GEP4, P38812); Protein UPS1, mitochondrial (UPS1, Q05776); Mitochondrial distribution and morphology protein 34 (MDM34, P53083); Phosphatidate cytidylyltransferase (CDS1, P38221); Mitochondrial distribution and morphology protein 35 (MDM35, O60200); Maintenance of mitochondrial morphology protein 1 (MMM1, P41800); Mitochondrial distribution and morphology protein 10 (MDM10, P18409); Mitochondrial distribution and morphology protein 12 (MDM12, Q92328); Cardiolipin synthase (CMP-forming) (CRD1, Q07560); lipase Cldp1 (CENPK1137D_3078, N1P9W4); transacylase Taz1p (CENPK1137D_1833, N1NWI7)

Metabolites
(2E)-Hexadecenoyl-CoA; 1-MLCL(0:0/16:0/16:0/16:0); 1-palmitoylglycerol 3-phosphate; 2-MLCL(16:0/16:0/16:0/0:0); CDP-DG(14:0/14:1(11Z)); CDP-DG(15:1(9Z)/27:1(11Z)); CL(14:0/14:1(11Z)/15:1(9Z)/27:1(11Z)); Coenzyme A; Cytidine monophosphate; Cytidine triphosphate; Glycerol 3-phosphate; Glycerone phosphate; Hydrogen Ion; NADP; NADPH; PA(14:0/14:1(11Z)); PG(16:0/16:0); PGP(16:0/16:0); Palmityl-CoA; Phosphate; Pyrophosphate; Water

Reactions
1. Hydrogen Ion + Glycerone phosphate + NADPH => NADP + Glycerol 3-phosphate
2. (2E)-Hexadecenoyl-CoA + Glycerol 3-phosphate => Coenzyme A + 1-palmitoylglycerol 3-phosphate; catalysed by Glycerol-3-phosphate O-acyltransferase (GPT2, SCT1)
3. Palmityl-CoA + 1-palmitoylglycerol 3-phosphate => Coenzyme A + PA(14:0/14:1(11Z)); catalysed by oleoyl-CoA: lysophosphatidate acyltransferase (LOA1, ALE1, TGL4, SLC1, TGL5)
4. Transport: PA(14:0/14:1(11Z)) [Mitochondrial Outer Membrane] => PA(14:0/14:1(11Z)) [Inner Membrane]; transporter: Ups1/Mdm35p heterodimer (UPS1, MDM35)
5. Transport: PA(14:0/14:1(11Z)) [Endoplasmic Reticulum] => PA(14:0/14:1(11Z)) [Mitochondrial Outer Membrane]; transporter: ERMES COMPLEX (MMM1, MDM12, MDM10, MDM34)
6. PA(14:0/14:1(11Z)) + Cytidine triphosphate + Hydrogen Ion => CDP-DG(14:0/14:1(11Z)) + Pyrophosphate; catalysed by Phosphatidate cytidylyltransferase (CDS1, TAM41); EC 2.7.7.41
7. CDP-DG(14:0/14:1(11Z)) + Glycerol 3-phosphate => Cytidine monophosphate + PGP(16:0/16:0) + Hydrogen Ion; catalysed by CDP-diacylglycerol--glycerol-3-phosphate 3-phosphatidyltransferase (PGS1); EC 2.7.8.5
8. Water + PGP(16:0/16:0) => PG(16:0/16:0) + Phosphate; catalysed by Phosphatidylglycerophosphatase GEP4, mitochondrial (GEP4); EC 3.1.3.27
9. PG(16:0/16:0) + CDP-DG(15:1(9Z)/27:1(11Z)) => Cytidine monophosphate + Hydrogen Ion + CL(14:0/14:1(11Z)/15:1(9Z)/27:1(11Z)); catalysed by Cardiolipin synthase (CMP-forming) (CRD1); EC 2.7.8.41
10. CL(14:0/14:1(11Z)/15:1(9Z)/27:1(11Z)) => CL(14:0/14:1(11Z)/15:1(9Z)/27:1(11Z)) (the change is not specified)
11. CL(14:0/14:1(11Z)/15:1(9Z)/27:1(11Z)) => 1-MLCL(0:0/16:0/16:0/16:0); catalysed by lipase Cldp1 (CENPK1137D_3078)
12. 1-MLCL(0:0/16:0/16:0/16:0) => 2-MLCL(16:0/16:0/16:0/0:0)
13. 2-MLCL(16:0/16:0/16:0/0:0) => 2-MLCL(16:0/16:0/16:0/0:0) (the change is not specified)
14. 2-MLCL(16:0/16:0/16:0/0:0) => CL(14:0/14:1(11Z)/15:1(9Z)/27:1(11Z)); catalysed by transacylase Taz1p (CENPK1137D_1833)

Pathway: Cardiolipin Biosynthesis CL(14:0/14:1(11Z)/15:1(9Z)/27:1(11Z)) (SMP0007474, PW008332)